Gut microbiome atlas model msp_0307: Alanine, aspartate and glutamate metabolism
Organism: Dorea longicatena 1 (metagenomic species pangenome msp_0307)
21 reactions.
The model file names no subsystems; reactions are grouped by the subsystem or pathway that their identifiers have in BiGG, VMH, KEGG or MetaCyc, so a group may be only a fragment of its pathway.

- H2O + 2-Oxoglutaramate -> NH3 + 2-Oxoglutarate in the cytosol. 2-Oxoglutaramate amidohydrolase (EC 3.5.1.3), no gene assigned.
- NADPH + 2-Oxoglutarate + L-Glutamine + H+ -> NADP + 2 L-Glutamate in the cytosol. L-Glutamate:NADP+ oxidoreductase (transaminating) (EC 1.4.1.13), no gene assigned.
- ATP + NH3 + L-Glutamate -> ADP + Phosphate + L-Glutamine + H+ in the cytosol. L-Glutamate:ammonia ligase (ADP-forming) (EC 6.3.1.2), no gene assigned.
- H2O + L-Glutamine -> NH3 + L-Glutamate in the cytosol. L-Glutamine amidohydrolase (EC 3.5.1.2, 3.5.1.38, 6.3.5.5), no gene assigned.
- 2-Oxoglutarate + L-Alanine <-> Pyruvate + L-Glutamate in the cytosol. L-Alanine:2-oxoglutarate aminotransferase (EC 2.6.1.2), no gene assigned.
- NADH + NH3 + Pyruvate + H+ -> H2O + NAD + L-Alanine in the cytosol. L-Alanine:NAD+ oxidoreductase (deaminating) (EC 1.4.1.1), no gene assigned.
- 2-Oxoglutarate + L-Aspartate <-> L-Glutamate + Oxaloacetate in the cytosol. L-Aspartate:2-oxoglutarate aminotransferase (EC 2.6.1.1), no gene assigned.
- 2-Oxoglutarate + GABA <-> L-Glutamate + 4-Oxobutanoate in the cytosol. 4-Aminobutanoate:2-oxoglutarate aminotransferase (EC 2.6.1.19), no gene assigned.
- H2O + NAD + 4-Oxobutanoate -> NADH + Succinate + 2 H+ in the cytosol. Succinate-semialdehyde:NAD+ oxidoreductase (EC 1.2.1.16, 1.2.1.24), no gene assigned.
- H2O + NADP + 4-Oxobutanoate -> NADPH + Succinate + 2 H+ in the cytosol. Succinate-semialdehyde:NADP+ oxidoreductase (EC 1.2.1.16), no gene assigned.
- H2O + ATP + L-Aspartate + L-Glutamine -> PPi + AMP + L-Glutamate + L-Asparagine in the cytosol. L-aspartate:L-glutamine amido-ligase (AMP-forming) (EC 6.3.5.4), no gene assigned.
- H2O + L-Asparagine -> NH3 + L-Aspartate in the cytosol. L-Asparagine amidohydrolase (EC 3.5.1.1, 3.5.1.38), no gene assigned.
- H2O + O2 + L-Aspartate -> NH3 + H2O2 + Oxaloacetate in the cytosol. L-Aspartic acid:oxygen oxidoreductase (deaminating) (EC 1.4.3.2, 1.4.3.16), no gene assigned.
- ATP + NH3 + L-Aspartate -> PPi + AMP + L-Asparagine in the cytosol. L-Aspartate:ammonia ligase (AMP-forming) (EC 6.3.1.1), no gene assigned.
- L-Aspartate -> NH3 + Fumarate in the cytosol. L-Aspartate ammonia-lyase (EC 3.5.1.38, 4.3.1.1), no gene assigned.
- L-Aspartate <-> D-Aspartate in the cytosol. L-Aspartate racemase (EC 5.1.1.13), no gene assigned.
- ATP + L-Aspartate + Citrulline <-> PPi + AMP + L-Argininosuccinate in the cytosol. L-Citrulline:L-aspartate ligase (AMP-forming) (EC 6.3.4.5), no gene assigned.
- L-Argininosuccinate -> L-Arginine + Fumarate in the cytosol. N-(L-Argininosuccinate) arginie-lyase (EC 4.3.2.1), no gene assigned.
- L-Glutamine + D-fructose-6-phosphate -> L-Glutamate + D-Glucosamine phosphate in the cytosol. L-Glutamine:D-fructose-6-phosphate aminotransferase (hexose (EC 2.6.1.16), no gene assigned.
- NADPH + NH3 + 2-Oxoglutarate + H+ -> H2O + NADP + L-Glutamate in the cytosol. L-Glutamate:NADP+ oxidoreductase (deaminating) (EC 1.4.1.3, 1.4.1.4), no gene assigned.
- H2O + 2-Oxosuccinamate -> NH3 + Oxaloacetate in the cytosol. 2-Oxosuccinamate amidohydrolase (EC 3.5.1.3), no gene assigned.